Vitamin B2 metabolism in Streptococcus agalactiae 2603V R
Subsystem of AGORA2 Streptococcus agalactiae 2603V R, a genome-scale metabolic model of Streptococcus agalactiae 2603V R, version 2.01. It holds 12 reactions and 14 genes.

- D-ribulose 5-phosphate(2-) -> 3,4-dihydroxy-2-butanone 4-phosphate + Formate + H+ in the cytosol. 3,4-Dihydroxy-2-butanone-4-phosphate synthase (EC 4.1.99.12), encoded by 208435.3.754_6.peg.
- 4-(1-D-Ribitylamino)-5-aminouracil + 3,4-dihydroxy-2-butanone 4-phosphate -> 6,7-Dimethyl-8-(1-D-ribityl)lumazine + 2 H2O + phosphate in the cytosol. riboflavin synthase (EC 2.5.1.9), encoded by 208435.3.755_8.peg.
- 2 6,7-Dimethyl-8-(1-D-ribityl)lumazine -> 4-(1-D-Ribitylamino)-5-aminouracil + Riboflavin in the cytosol. riboflavin synthase (EC 2.5.1.9), encoded by 208435.3.753_10.peg.
- ATP + Riboflavin -> ADP + FMN + H+ in the cytosol. Riboflavin Kinase (EC 2.7.1.26), encoded by 208435.3.1004_19_17.peg.
- ATP + FMN + H+ -> FAD + Diphosphate in the cytosol. FMN Adenylyltransferase (EC 2.7.7.2), encoded by 208435.3.1004_19_17.peg.
- 2,5-Diamino-6-(ribosylamino)-4-(3H)-pyrimidinone 5-phosphate + H2O + H+ -> 5-Amino-6-(5-phosphoribosylamino)uracil + Ammonium in the cytosol. diaminohydroxyphosphoribosylaminopryrimidine deaminase (25drapp) (EC 3.5.4.26), encoded by 208435.3.752_2_5.peg.
- 5-Amino-6-(5-phosphoribosylamino)uracil + H+ + NADPH -> 5-Amino-6-(5-phosphoribitylamino)uracil + NADP+ in the cytosol. 5-amino-6-(5-phosphoribosylamino)uracil reductase (EC 1.1.1.193), encoded by 208435.3.752_2_5.peg.
- 5-Amino-6-(5-phosphoribitylamino)uracil + H2O -> 4-(1-D-Ribitylamino)-5-aminouracil + phosphate in the cytosol. pyrimidine phosphatase (EC 3.1.3.-), no gene assigned.
- GTP + 3 H2O -> 2,5-Diamino-6-hydroxy-4-(5-phosphoribosylamino)-pyrimidine + Formate + 2 H+ + Diphosphate in the cytosol. GTP cyclohydrolase II (EC 3.5.4.25), encoded by 208435.3.754_6.peg.
- 2,5-Diamino-6-hydroxy-4-(5-phosphoribosylamino)-pyrimidine + H2O + H+ -> 5-Amino-6-(5-phosphoribosylamino)uracil + Ammonium in the cytosol. diaminohydroxyphosphoribosylaminopyrimidine deaminase (EC 3.5.4.26), encoded by SAG0746 and SAG0746.
- ATP + GTP -> AMP + Guanosine 3-diphosphate 5-triphosphate + H+ in the cytosol. GTP diphosphokinase (EC 2.7.6.5), encoded by SAG1940 or (NP_688928.1 or SAG1095 or NP_688327.1 or SAG1329 or NP_688104.1).
- H2O + NMN -> phosphate + N-Ribosylnicotinamide in the cytosol. 5-Nucleotidase (dTMP) (EC 3.1.3.35, 3.1.3.5, 3.1.3.89), encoded by SAG1333 or NP_688331.1.